One subsystem of AGORA2 Escherichia coli 2860650, a genome-scale metabolic model of Escherichia coli 2860650, version 2.01: 5 reactions and 9 genes.

- ATP + proton + Propionate → Propinol adenylate + Diphosphate in the cytosol. Propanoate:CoA ligase (AMP-forming) irreversible, encoded by EC2860650_RS24420 or WP_000078239.1.
- Propinol adenylate + Coenzyme A ⇌ AMP + proton + Propanoyl-CoA in the cytosol. Propinol Adenylate:Coa Ligase (AMP-Forming) Ec:6.2.1.17 Ec:6.2.1.1, encoded by EC2860650_RS24420 or WP_000078239.1. MetaNetX MNXR5630.
- ATP + D-glycerate → 3-Phospho-D-glycerate + ADP + proton in the cytosol. ATP:(R)-Glycerate 3-Phosphotransferase Ec:2.7.1.31, encoded by (EC2860650_RS04415 or WP_000706355.1 or WP_001299416.1) or (EC2860650_RS11410 or EC2860650_RS15005 or WP_000789751.1). MetaNetX MNXR2756.
- Isocitrate + Nicotinamide adenine dinucleotide phosphate ⇌ oxalatosuccinate(3-) + proton + Nicotinamide adenine dinucleotide phosphate - reduced in the cytosol. Isocitrate:NADP+ Oxidoreductase (Decarboxylating) Ec:1.1.1.42, encoded by EC2860650_RS08605. KEGG R01899; MetaNetX MNXR105340.
- oxalatosuccinate(3-) + proton → 2-Oxoglutarate + Carbon dioxide in the cytosol. Oxalosuccinate:NADP+ Oxidoreductase (Decarboxylating) Ec:1.1.1.42, encoded by EC2860650_RS08605. KEGG R00268; MetaNetX MNXR105305.

Subsystem: Unassigned